Path2Models BMID000000140844: Pentose phosphate pathway
Organism: Owenweeksia hongkongensis (strain DSM 17368 / JCM 12287 / NRRL B-23963)
21 reactions and 29 genes.
The model assigns no subsystems; reactions are grouped by the KEGG pathway of their KEGG reaction, so a group may be only a fragment of its pathway. Arrows are two-way because the pipeline did not curate directions.

1. D-fructose-1,6-bisphosphate D-glyceraldehyde-3-phosphate-lyase (glycerone-phosphate-forming), EC 4.1.2.13
   D-fructofuranose 1,6-bisphosphate(4-) <-> D-glyceraldehyde 3-phosphate + glycerone phosphate  (intracellular)
   Genes: Oweho_1514 or MetaCyc_GHWV_1514_MONOMER

2. 2-dehydro-3-deoxy-D-gluconate-6-phosphate D-glyceraldehyde-3-phosphate-lyase, EC 4.1.2.-, 4.1.2.14
   pyruvate + D-glyceraldehyde 3-phosphate <-> 2-dehydro-3-deoxy-6-phosphonato-D-gluconate(3-)  (intracellular)
   Genes: Oweho_2216 or MetaCyc_GHWV_2215_MONOMER

3. ATP:2-dehydro-3-deoxy-D-gluconate 6-phosphotransferase, EC 2.7.1.45
   H(+) + 2-dehydro-3-deoxy-6-phosphonato-D-gluconate(3-) + ADP <-> ATP + 2-dehydro-3-deoxy-D-gluconate  (intracellular)
   Genes: Oweho_2215

4. 6-Phospho-D-gluconate hydro-lyase(2-dehydro-3-deoxy-6-phospho-D-gluconate-forming), EC 4.2.1.12
   H2O + 2-dehydro-3-deoxy-6-phosphonato-D-gluconate(3-) <-> 6-phosphonatooxy-D-gluconate  (intracellular)

5. 6-Phospho-D-glucono-1,5-lactone lactonohydrolase, EC 3.1.1.31
   H2O + 6-O-phosphono-D-glucono-1,5-lactone <-> H(+) + 6-phosphonatooxy-D-gluconate  (intracellular)

6. Sedoheptulose-7-phosphate:D-glyceraldehyde-3-phosphate glycolaldehyde transferase, EC 2.2.1.1
   sedoheptulose 7-phosphate(2-) + D-glyceraldehyde 3-phosphate <-> D-xylulose 5-phosphate(2-) + D-ribose 5-phosphate  (intracellular)
   Genes: Oweho_1340 or Oweho_1342 or MetaCyc_GHWV_1340_MONOMER or MetaCyc_GHWV_1342_MONOMER

7. ATP:D-ribose-5-phosphate diphosphotransferase, EC 2.7.6.1
   H(+) + AMP + 5-phosphoribosyl diphosphate <-> ATP + D-ribose 5-phosphate  (intracellular)
   Genes: Oweho_2694 or MetaCyc_GHWV_2693_MONOMER

8. D-ribose-5-phosphate aldose-ketose-isomerase, EC 5.3.1.20, 5.3.1.6
   D-ribulose 5-phosphate(2-) <-> D-ribose 5-phosphate  (intracellular)
   Genes: Oweho_2307 or MetaCyc_GHWV_2306_MONOMER

9. D-Ribulose-5-phosphate 3-epimerase, EC 5.1.3.1
   D-xylulose 5-phosphate(2-) <-> D-ribulose 5-phosphate(2-)  (intracellular)
   Genes: Oweho_1519 or MetaCyc_GHWV_1519_MONOMER

10. D-Fructose 6-phosphate:D-glyceraldehyde-3-phosphate glycolaldehyde transferase, EC 2.2.1.1
   D-xylulose 5-phosphate(2-) + D-erythrose 4-phosphate(2-) <-> D-glyceraldehyde 3-phosphate + beta-D-fructofuranose 6-phosphate(2-)  (intracellular)
   Genes: Oweho_1340 or Oweho_1342 or MetaCyc_GHWV_1340_MONOMER or MetaCyc_GHWV_1342_MONOMER

11. sedoheptulose-7-phosphate:D-glyceraldehyde-3-phosphate glyceronetransferase, EC 2.2.1.2
   D-erythrose 4-phosphate(2-) + beta-D-fructofuranose 6-phosphate(2-) <-> sedoheptulose 7-phosphate(2-) + D-glyceraldehyde 3-phosphate  (intracellular)
   Genes: Oweho_0858 or MetaCyc_GHWV_858_MONOMER

12. D-glyceraldehyde 3-phosphate:NADP+ oxidoreductase, EC 1.2.1.9
   H2O + NADP(+) + D-glyceraldehyde 3-phosphate <-> 2 H(+) + 3-phospho-D-glycerate + NADPH  (intracellular)
   Genes: MetaCyc_GHWV_1015_MONOMER

13. ATP:D-fructose-6-phosphate 1-phosphotransferase, EC 2.7.1.11
   H(+) + D-fructofuranose 1,6-bisphosphate(4-) + ADP <-> ATP + beta-D-fructofuranose 6-phosphate(2-)  (intracellular)
   Genes: Oweho_1329 or Oweho_1688 or MetaCyc_GHWV_1329_MONOMER

14. D-Fructose-1,6-bisphosphate 1-phosphohydrolase, EC 3.1.3.11
   H2O + D-fructofuranose 1,6-bisphosphate(4-) <-> beta-D-fructofuranose 6-phosphate(2-) + phosphate  (intracellular)
   Genes: Oweho_1688 or Oweho_1329 or MetaCyc_GHWV_201_MONOMER or MetaCyc_GHWV_1687_MONOMER

15. alpha-D-Glucose 6-phosphate ketol-isomerase, EC 5.3.1.9
   beta-D-fructofuranose 6-phosphate(2-) <-> alpha-D-glucose 6-phosphate(2-)  (intracellular)
   Genes: Oweho_2560 or Oweho_2758 or MetaCyc_GHWV_2757_MONOMER

16. alpha-D-Glucose 6-phosphate ketol-isomerase, EC 5.1.3.15, 5.3.1.9
   alpha-D-glucose 6-phosphate(2-) <-> beta-D-glucose 6-phosphate(2-)  (intracellular)
   Genes: Oweho_2560 or Oweho_2758

17. D-glucose-6-phosphate:NADP+ 1-oxidoreductase, EC 1.1.1.49
   H(+) + 6-O-phosphono-D-glucono-1,5-lactone + NADPH <-> NADP(+) + beta-D-glucose 6-phosphate(2-)  (intracellular)

18. beta-D-Glucose:NADP+ 1-oxoreductase, EC 1.1.1.119, 1.1.1.47
   H(+) + D-glucono-1,5-lactone + NADPH <-> beta-D-glucose + NADP(+)  (intracellular)
   Genes: MetaCyc_GHWV_660_MONOMER or MetaCyc_GHWV_1090_MONOMER or MetaCyc_GHWV_1242_MONOMER

19. ADP:D-fructose-6-phosphate 1-phosphotransferase, EC 2.7.1.146
   H(+) + AMP + D-fructofuranose 1,6-bisphosphate(4-) <-> ADP + beta-D-fructofuranose 6-phosphate(2-)  (intracellular)
   Genes: Oweho_1329 or Oweho_1688

20. D-glucose:acceptor 1-oxidoreductase, EC 1.1.99.10, 1.1.99.35
   AH2 + D-glucono-1,5-lactone <-> D-glucopyranose + an oxidized electron acceptor  (intracellular)
   Genes: MetaCyc_GHWV_660_MONOMER or MetaCyc_GHWV_1090_MONOMER or MetaCyc_GHWV_1242_MONOMER

21. D-Glucono-1,5-lactone lactonohydrolase, EC 3.1.1.17
   H2O + D-glucono-1,5-lactone <-> H(+) + D-gluconate  (intracellular)

Genes: Oweho_1514, MetaCyc_GHWV_1514_MONOMER, Oweho_1329, Oweho_1688, MetaCyc_GHWV_1329_MONOMER, MetaCyc_GHWV_201_MONOMER, MetaCyc_GHWV_1687_MONOMER, Oweho_2560, Oweho_2758, MetaCyc_GHWV_2757_MONOMER, Oweho_2216, MetaCyc_GHWV_2215_MONOMER, Oweho_2694, MetaCyc_GHWV_2693_MONOMER, Oweho_1340, Oweho_1342, MetaCyc_GHWV_1340_MONOMER, MetaCyc_GHWV_1342_MONOMER, Oweho_2307, MetaCyc_GHWV_2306_MONOMER, Oweho_1519, MetaCyc_GHWV_1519_MONOMER, Oweho_2215, Oweho_0858, MetaCyc_GHWV_858_MONOMER, MetaCyc_GHWV_660_MONOMER, MetaCyc_GHWV_1090_MONOMER, MetaCyc_GHWV_1242_MONOMER, MetaCyc_GHWV_1015_MONOMER